AGORA2 Streptococcus agalactiae BSU260: Glycolysis/gluconeogenesis
Organism: Streptococcus agalactiae BSU260
34 reactions and 48 genes.

reaction | equation | compartment | EC | gene rule | PMID
6-phospho-beta-glucosidase | H2O + Salicin 6-phosphate => 2-(Hydroxymethyl)phenol + D-Glucose 6-phosphate | cytosol | 3.2.1.86 | WP_000215675.1 or SAG0100_RS114645 or SAG0100_RS117700 or WP_017646872.1 | -
alpha-D-Glucose 6-phosphate ketol-isomerase | D-Glucose 6-phosphate <=> beta-D-glucose 6-phosphate | cytosol | 5.3.1.9 | QOR44_RS02235 or SAG0100_RS120565 | -
beta-D-Glucose 6-phosphate ketol-isomerase | beta-D-glucose 6-phosphate <=> D-Fructose 6-phosphate | cytosol | 5.3.1.9 | SAG0100_RS120565 or QOR44_RS02235 | -
Phosphofructokinase | ATP + D-Fructose 6-phosphate => ADP + D-Fructose 1,6-bisphosphate + H+ | cytosol | 2.7.1.11 | 1105231.3.1667_22.peg | -
Fructose-Bisphosphate Aldolase | D-Fructose 1,6-bisphosphate <=> Dihydroxyacetone phosphate + Glyceraldehyde 3-phosphate | cytosol | 4.1.2.13 | 1105231.3.417_5.peg | -
Triose-Phosphate Isomerase | Dihydroxyacetone phosphate <=> Glyceraldehyde 3-phosphate | cytosol | 5.3.1.1 | 1105231.3.1519_45.peg | -
glyceraldehyde-3-phosphate dehydrogenase (NADP+) irreversible | Glyceraldehyde 3-phosphate + H2O + NADP+ => 3-Phospho-D-glycerate + 2 H+ + NADPH | cytosol | - | SAG0100_RS114495 | -
Phosphoglycerate Kinase | 3-Phospho-D-glycerate + ATP <=> 3-Phospho-D-glyceroyl phosphate + ADP | cytosol | 2.7.2.3 | 1105231.3.1290_30.peg | -
Glyceraldehyde-3-Phosphate Dehydrogenase | Glyceraldehyde 3-phosphate + NAD+ + phosphate <=> 3-Phospho-D-glyceroyl phosphate + H+ + NADH | cytosol | 1.2.1.12, 1.2.1.59 | - | -
D-Glyceraldehyde-3-phosphate:NADP+ oxidoreductase(phosphorylating) | Glyceraldehyde 3-phosphate + NADP+ + phosphate <=> 3-Phospho-D-glyceroyl phosphate + H+ + NADPH | cytosol | 1.2.1.13, 1.2.1.59 | 1105231.3.1578_12.peg | -
Phosphoglycerate Mutase | D-Glycerate 2-phosphate <=> 3-Phospho-D-glycerate | cytosol | 5.4.2.1, 5.4.2.11, 5.4.2.12 | 1105231.3.1520_33.peg | -
Fructose-Bisphosphatase | D-Fructose 1,6-bisphosphate + H2O => D-Fructose 6-phosphate + phosphate | cytosol | 3.1.3.11 | 1105231.3.1322_9.peg | -
Glucose-6-Phosphate Isomerase | D-Glucose 6-phosphate <=> D-Fructose 6-phosphate | cytosol | 5.3.1.9 | 1105231.3.329_27.peg | -
Phosphoglucomutase | D-Glucose 1-phosphate <=> D-Glucose 6-phosphate | cytosol | 5.4.2.2, 5.4.2.5, 5.4.2.8 | WP_001106854.1 or SAG0100_RS118005 or WP_000222544.1 | -
Salicin 6 phosphate glucohydrolase | H2O + Salicin 6-phosphate => 2-(Hydroxymethyl)phenol + beta-D-glucose 6-phosphate | cytosol | 3.2.1.86 | (SAG0100_RS117700 or WP_017646872.1 or SAG0100_RS114645 or WP_000215675.1) or (WP_000215675.1 or SAG0100_RS114645 or SAG0100_RS117700 or WP_017646872.1) | -
Arbutin 6-phosphate glucohydrolase | Arbutin 6-phosphate + H2O => D-Glucose 6-phosphate + Hydroquinone | cytosol | 3.2.1.86 | SAG0100_RS114645 or WP_000215675.1 or SAG0100_RS117700 or WP_017646872.1 | -
Arbutin 6-phosphate glucohydrolase | Arbutin 6-phosphate + H2O => beta-D-glucose 6-phosphate + Hydroquinone | cytosol | 3.2.1.86 | (SAG0100_RS117700 or WP_017646872.1 or SAG0100_RS114645 or WP_000215675.1) or (WP_000215675.1 or SAG0100_RS114645 or WP_017646872.1 or SAG0100_RS117700) | -
alcohol dehydrogenase (ethanol) | Ethanol + NAD+ <=> Acetaldehyde + H+ + NADH | cytosol | 1.1.1.1, 1.1.1.71 | (SAG0100_RS116875 or SAG0100_RS116870 or QOR44_RS07990) or (SAG0100_RS116875 or QOR44_RS07990 or SAG0100_RS116870) | -
Aldehyde Dehydrogenase (Acetaldehyde, NAD) | Acetaldehyde + H2O + NAD+ => Acetate + 2 H+ + NADH | cytosol | 1.2.1.3, 1.2.1.5 | WP_000323650.1 | -
Acetyl Coenzyme A Synthetase | Acetate + ATP + CoA => Acetyl-CoA + AMP + Diphosphate | cytosol | 6.2.1.1 | - | -
pyruvate dehydrogenase (dihydrolipoamide) reversible | S-Acetyldihydrolipoamide + CoA <=> Acetyl-CoA + dihydrolipoamide | cytosol | 2.3.1.12 | SAG0100_RS114225 | -
pyruvate dehydrogenase (dihydrolipoamide dehydrogenase) | dihydrolipoamide + NAD+ => H+ + lipoamide + NADH | cytosol | 1.8.1.4 | SAG0100_RS114220 or SAG0100_RS120060 | -
aldehyde dehydrogenase D glyceraldehyde NAD | D-Glyceraldehyde + H2O + NAD+ => D-glycerate + 2 H+ + NADH | cytosol | - | WP_000323650.1 | -
6-phospho-beta-glucosidase | 6-Phospho-beta-D-glucosyl-(1,4)-D-glucose + H2O => D-Glucose 6-phosphate + D-glucose | cytosol | 3.2.1.86 | (WP_000215675.1 or SAG0100_RS114645 or WP_017646872.1 or SAG0100_RS117700) or (WP_000215675.1 or SAG0100_RS114645 or SAG0100_RS117700 or WP_017646872.1) | -
aldose 1-epimerase (glucose), reversible | beta D-glucose <=> D-glucose | cytosol | 5.1.3.3 | QOR44_RS02455 or SAG0100_RS118350 | -
Hexokinase (D-Glucose:ATP) | ATP + D-glucose => ADP + D-Glucose 6-phosphate + H+ | cytosol | 2.7.1.1, 2.7.1.2 | SAG0100_RS118500 or QOR44_RS02610 | -
Enolase | D-Glycerate 2-phosphate <=> H2O + Phosphoenolpyruvate | cytosol | 4.2.1.11 | 1105231.3.691_3.peg | -
Pyruvate Kinase | ADP + H+ + Phosphoenolpyruvate => ATP + Pyruvate | cytosol | 2.7.1.40 | 1105231.3.1668_36.peg | -
L-Lactate Dehydrogenase | L-lactate + NAD+ <=> H+ + NADH + Pyruvate | cytosol | 1.1.1.27 | (SAG0100_RS113980 or SAG0100_RS120135 or WP_000197049.1 or QOR44_RS04470) or (QOR44_RS04470 or SAG0100_RS113980 or WP_000197049.1 or SAG0100_RS120135) | -
Pyruvate,phosphate dikinase. | ATP + phosphate + Pyruvate => AMP + H+ + Phosphoenolpyruvate + Diphosphate | cytosol | 2.7.9.1 | WP_000448257.1 or SAG0100_RS113175 | -
fructose-1-phosphate kinase | ATP + D-Fructose 1-phosphate => ADP + D-Fructose 1,6-bisphosphate + H+ | cytosol | 2.7.1.56 | (WP_000640758.1 or SAG0100_RS121990) and (WP_000604238.1 or SAG0100_RS121595 or WP_000604309.1 or SAG0100_RS116385) | -
glucose-1-phosphate adenylyltransferase | ATP + D-Glucose 1-phosphate + H+ => ADP alpha-D-glucoside(2-) + Diphosphate | cytosol | 2.7.7.27 | (SAG0100_RS114350 or QOR44_RS04090) and SAG0100_RS114345 | -
ATPD-glucose 6-phosphotransferase | ATP + beta D-glucose => ADP + beta-D-glucose 6-phosphate + H+ | cytosol | 2.7.1.1 | SAG0100_RS118500 or QOR44_RS02610 | -
Phosphofructokinase | ATP + D-Tagatose 6-phosphate => ADP + H+ + D-Tagatose 1,6-biphosphate | cytosol | 2.7.1.11 | ((WP_000640758.1 or SAG0100_RS121990) and (WP_000604238.1 or SAG0100_RS121595 or WP_000604309.1 or SAG0100_RS116385)) or SAG0100_RS114065 or SAG0100_RS116135 | -

Genes: WP_000215675.1, SAG0100_RS114645, SAG0100_RS117700, WP_017646872.1, SAG0100_RS116875, SAG0100_RS116870, QOR44_RS07990, WP_000323650.1, SAG0100_RS114495, 1105231.3.691_3.peg, 1105231.3.417_5.peg, 1105231.3.1322_9.peg, WP_000640758.1, SAG0100_RS121990, WP_000604238.1, SAG0100_RS121595, WP_000604309.1, SAG0100_RS116385, QOR44_RS02235, SAG0100_RS120565, QOR44_RS02455, SAG0100_RS118350, 1105231.3.1578_12.peg, SAG0100_RS114350, QOR44_RS04090, SAG0100_RS114345, SAG0100_RS118500, QOR44_RS02610, SAG0100_RS113980, SAG0100_RS120135, WP_000197049.1, QOR44_RS04470, SAG0100_RS114225, SAG0100_RS114220, SAG0100_RS120060, 1105231.3.1667_22.peg, SAG0100_RS114065, SAG0100_RS116135, 1105231.3.329_27.peg, 1105231.3.1290_30.peg, 1105231.3.1520_33.peg, WP_001106854.1, SAG0100_RS118005, WP_000222544.1, WP_000448257.1, SAG0100_RS113175, 1105231.3.1668_36.peg, 1105231.3.1519_45.peg